One subsystem of AGORA2 Ruminococcaceae nov ERR2221180, a genome-scale metabolic model of Ruminococcaceae nov ERR2221180, version 2.01: 10 reactions and 7 genes.

- apoprotein + Coenzyme A → acyl carrier protein + proton + adenosine 3,5-bismonophosphate(4-) in the cytosol. acyl-carrier protein synthase (EC 2.7.8.7), no gene assigned.
- 3-methyl-2-oxobutanoate + Water + 5,10-Methylenetetrahydrofolate → 2-Dehydropantoate + 5,6,7,8-Tetrahydrofolate in the cytosol. 3-methyl-2-oxobutanoate hydroxymethyltransferase (EC 2.1.2.11), encoded by ERR2221180.contigs.RAST.CDS.1203.
- 2-Dehydropantoate + proton + Nicotinamide adenine dinucleotide phosphate - reduced ⇌ Nicotinamide adenine dinucleotide phosphate + (R)-Pantoate in the cytosol. 2 dehydropantoate 2 reductase (EC 1.1.1.169), encoded by ERR2221180.contigs.RAST.CDS.1438.
- beta-alanine + ATP + (R)-Pantoate → AMP + proton + (R)-Pantothenate + Diphosphate in the cytosol. pantothenate synthase (EC 6.3.2.1), encoded by ERR2221180.contigs.RAST.CDS.1204.
- ATP + (R)-Pantothenate → D-4-Phosphopantothenate + ADP + proton in the cytosol. Pantothenate Kinase (EC 2.7.1.33), encoded by ERR2221180.contigs.RAST.CDS.469.
- D-4-Phosphopantothenate + ATP + L-cysteine → N-((R)-4-Phosphopantothenoyl)-L-cysteine + AMP + proton + Diphosphate in the cytosol. Phosphopantothenate-Cysteine Ligase (EC 6.3.2.-, 6.3.2.5), encoded by ERR2221180.contigs.RAST.CDS.1632.
- N-((R)-4-Phosphopantothenoyl)-L-cysteine + proton → Carbon dioxide + Pantetheine 4-phosphate in the cytosol. Phosphopantothenoylcysteine Decarboxylase (EC 4.1.1.36), encoded by ERR2221180.contigs.RAST.CDS.1632 and ERR2221180.contigs.RAST.CDS.1632.
- ATP + proton + Pantetheine 4-phosphate → Dephospho-CoA + Diphosphate in the cytosol. Phosphopantetheine Adenylyltransferase (Ec 2.7.7.3), encoded by ERR2221180.contigs.RAST.CDS.1537.
- ATP + Dephospho-CoA → ADP + Coenzyme A + proton in the cytosol. Dephospho Coenzyme A Kinase (EC 2.7.1.24), encoded by ERR2221180.contigs.RAST.CDS.2051.
- D-4-Phosphopantothenate + CTP + L-cysteine → N-((R)-4-Phosphopantothenoyl)-L-cysteine + CMP + proton + Diphosphate in the cytosol. (R)-4-Phosphopantothenate:L-Cysteine Ligase Ec:6.3.2.5, encoded by ERR2221180.contigs.RAST.CDS.1632.

Genes: ERR2221180.contigs.RAST.CDS.2051, ERR2221180.contigs.RAST.CDS.1438, ERR2221180.contigs.RAST.CDS.1203, ERR2221180.contigs.RAST.CDS.1204, ERR2221180.contigs.RAST.CDS.469, ERR2221180.contigs.RAST.CDS.1632, ERR2221180.contigs.RAST.CDS.1537

Subsystem: CoA synthesis